AGORA2 Escherichia coli EC1856: Transport, periplasmatic (part 1 of 5)
Organism: Escherichia coli EC1856
1139 reactions.

1. 1,5-Diaminopentane diffusion extracellular to periplasm
   1,5-Diaminopentane [extracellular space] ⇌ 1,5-Diaminopentane [periplasm]

2. Lysine/Cadaverine antiporter, periplasmatic
   1,5-Diaminopentane [cytosol] + H+ [periplasm] + L-lysine [periplasm] ⇌ 1,5-Diaminopentane [periplasm] + H+ [cytosol] + L-lysine [cytosol]

3. L-lysine reversible transport via proton symport, periplasmatic
   H+ [periplasm] + L-lysine [periplasm] ⇌ H+ [cytosol] + L-lysine [cytosol]

4. L-lysine transport out via proton antiport (cytoplasm to extracellular), periplasmatic
   H+ [periplasm] + L-lysine [cytosol] → H+ [cytosol] + L-lysine [periplasm]

5. L-lysine diffusion extracellular to periplasm
   L-lysine [extracellular space] ⇌ L-lysine [periplasm]

6. 1,5-Diaminopentane (cadaverine) export, periplasmatic
   1,5-Diaminopentane [cytosol] → 1,5-Diaminopentane [periplasm]

7. 1-hydroxy S-ibuprofen-glucuronide diffusion extracellular to periplasm
   1-hydroxy S-ibuprofen-glucuronide [extracellular space] ⇌ 1-hydroxy S-ibuprofen-glucuronide [periplasm]

8. Glucuronate transport in via proton symport (in),1-hydroxy S-ibuprofen-glucuronide, periplasmatic
   1-hydroxy S-ibuprofen-glucuronide [periplasm] + H+ [periplasm] → 1-hydroxy S-ibuprofen-glucuronide [cytosol] + H+ [cytosol]

9. beta-glucuronidase reaction product export,1-hydroxy S-ibuprofen, periplasmatic
   1-hydroxy S-ibuprofen [cytosol] → 1-hydroxy S-ibuprofen [periplasm]

10. 1-hydroxy S-ibuprofen diffusion extracellular to periplasm
   1-hydroxy S-ibuprofen [extracellular space] ⇌ 1-hydroxy S-ibuprofen [periplasm]

11. 1-OH-midazolam-glucuronide diffusion extracellular to periplasm
   1-OH-midazolam-glucuronide [extracellular space] ⇌ 1-OH-midazolam-glucuronide [periplasm]

12. Glucuronate transport in via proton symport 1-OH-midazolam-glucuronide, periplasmatic
   1-OH-midazolam-glucuronide [periplasm] + H+ [periplasm] → 1-OH-midazolam-glucuronide [cytosol] + H+ [cytosol]

13. beta-glucuronidase reaction product export 1-OH-midazolam, periplasmatic
   1-OH-midazolam [cytosol] → 1-OH-midazolam [periplasm]

14. 1-OH-midazolam diffusion extracellular to periplasm
   1-OH-midazolam [extracellular space] ⇌ 1-OH-midazolam [periplasm]

15. 2-Dehydro-3-deoxy-D-gluconate diffusion extracellular to periplasm
   2-Dehydro-3-deoxy-D-gluconate [extracellular space] ⇌ 2-Dehydro-3-deoxy-D-gluconate [periplasm]

16. 2-dehydro-3-deoxy-D-gluconate transport via proton symport, reversible, periplasmatic
   2-Dehydro-3-deoxy-D-gluconate [periplasm] + H+ [periplasm] ⇌ 2-Dehydro-3-deoxy-D-gluconate [cytosol] + H+ [cytosol]

17. 2-Demethylmenaquinone 8 diffusion extracellular to periplasm
   2-Demethylmenaquinone 8 [extracellular space] ⇌ 2-Demethylmenaquinone 8 [periplasm]

18. 2-Demethylmenaquinone 8 uptake via ABC transporter, periplasmatic
   2-Demethylmenaquinone 8 [periplasm] + ATP [cytosol] + H2O [cytosol] → 2-Demethylmenaquinone 8 [cytosol] + ADP [cytosol] + H+ [cytosol] + phosphate [cytosol]

19. 2-hydroxy-atorvastatin-acyl-glucuronide diffusion extracellular to periplasm
   2-hydroxy-atorvastatin-acyl-glucuronide [extracellular space] ⇌ 2-hydroxy-atorvastatin-acyl-glucuronide [periplasm]

20. Glucuronate transport in via proton symport 2-hydroxy-atorvastatin-acyl-glucuronide, periplasmatic
   2-hydroxy-atorvastatin-acyl-glucuronide [periplasm] + H+ [periplasm] → 2-hydroxy-atorvastatin-acyl-glucuronide [cytosol] + H+ [cytosol]

21. beta-glucuronidase reaction product export 2-hydroxy-atorvastatin-acid / ortho-hydroxy-atorvastatin acid, periplasmatic
   2-hydroxy-atorvastatin-acid / ortho-hydroxy-atorvastatin acid [cytosol] → 2-hydroxy-atorvastatin-acid / ortho-hydroxy-atorvastatin acid [periplasm]

22. 2-hydroxy-atorvastatin-acid / ortho-hydroxy-atorvastatin acid diffusion extracellular to periplasm
   2-hydroxy-atorvastatin-acid / ortho-hydroxy-atorvastatin acid [extracellular space] ⇌ 2-hydroxy-atorvastatin-acid / ortho-hydroxy-atorvastatin acid [periplasm]

23. 2-hydroxy-atorvastatin-lactone-glucuronide diffusion extracellular to periplasm
   2-hydroxy-atorvastatin-lactone-glucuronide [extracellular space] ⇌ 2-hydroxy-atorvastatin-lactone-glucuronide [periplasm]

24. Glucuronate transport in via proton symport 2-hydroxy-atorvastatin-lactone-glucuronide, periplasmatic
   2-hydroxy-atorvastatin-lactone-glucuronide [periplasm] + H+ [periplasm] → 2-hydroxy-atorvastatin-lactone-glucuronide [cytosol] + H+ [cytosol]

25. beta-glucuronidase reaction product export 2-hydroxy-atorvastatin-lactone / ortho-hydroxy-atorvastatin lactone, periplasmatic
   2-hydroxy-atorvastatin-lactone / ortho-hydroxy-atorvastatin lactone [cytosol] → 2-hydroxy-atorvastatin-lactone / ortho-hydroxy-atorvastatin lactone [periplasm]

26. 2-hydroxy-atorvastatin-lactone / ortho-hydroxy-atorvastatin lactone diffusion extracellular to periplasm
   2-hydroxy-atorvastatin-lactone / ortho-hydroxy-atorvastatin lactone [extracellular space] ⇌ 2-hydroxy-atorvastatin-lactone / ortho-hydroxy-atorvastatin lactone [periplasm]

27. 2-hydroxy S-ibuprofen-glucuronide diffusion extracellular to periplasm
   2-hydroxy S-ibuprofen-glucuronide [extracellular space] ⇌ 2-hydroxy S-ibuprofen-glucuronide [periplasm]

28. Glucuronate transport in via proton symport (in),2-hydroxy S-ibuprofen-glucuronide, periplasmatic
   2-hydroxy S-ibuprofen-glucuronide [periplasm] + H+ [periplasm] → 2-hydroxy S-ibuprofen-glucuronide [cytosol] + H+ [cytosol]

29. beta-glucuronidase reaction product export,2-hydroxy-S-ibuprofen, periplasmatic
   2-hydroxy-S-ibuprofen [cytosol] → 2-hydroxy-S-ibuprofen [periplasm]

30. 2-hydroxy-S-ibuprofen diffusion extracellular to periplasm
   2-hydroxy-S-ibuprofen [extracellular space] ⇌ 2-hydroxy-S-ibuprofen [periplasm]

31. 2-Oxobutanoate diffusion extracellular to periplasm
   2-Oxobutanoate [extracellular space] ⇌ 2-Oxobutanoate [periplasm]

32. 2-Oxobutanoate transport via proton symport, reversible, periplasmatic
   2-Oxobutanoate [periplasm] + H+ [periplasm] ⇌ 2-Oxobutanoate [cytosol] + H+ [cytosol]

33. 2-Hydroxy Carbamazepine Glucuronide diffusion extracellular to periplasm
   2-Hydroxy Carbamazepine Glucuronide [extracellular space] ⇌ 2-Hydroxy Carbamazepine Glucuronide [periplasm]

34. Glucuronate transport in via proton symport 2-Hydroxy Carbamazepine Glucuronide, periplasmatic
   2-Hydroxy Carbamazepine Glucuronide [periplasm] + H+ [periplasm] → 2-Hydroxy Carbamazepine Glucuronide [cytosol] + H+ [cytosol]

35. beta-glucuronidase reaction product export 2-Hydroxycarbamazepine, periplasmatic
   2-Hydroxycarbamazepine [cytosol] → 2-Hydroxycarbamazepine [periplasm]

36. 2-Hydroxycarbamazepine diffusion extracellular to periplasm
   2-Hydroxycarbamazepine [extracellular space] ⇌ 2-Hydroxycarbamazepine [periplasm]

37. 2-Hydroxymetronidazole Glucuronide diffusion extracellular to periplasm
   2-Hydroxymetronidazole Glucuronide [extracellular space] ⇌ 2-Hydroxymetronidazole Glucuronide [periplasm]

38. Glucuronate transport in via proton symport 2-Hydroxymetronidazole Glucuronide, periplasmatic
   2-Hydroxymetronidazole Glucuronide [periplasm] + H+ [periplasm] → 2-Hydroxymetronidazole Glucuronide [cytosol] + H+ [cytosol]

39. beta-glucuronidase reaction product export 2-Hydroxymetronidazole, periplasmatic
   2-Hydroxymetronidazole [cytosol] → 2-Hydroxymetronidazole [periplasm]

40. 2-Hydroxymetronidazole diffusion extracellular to periplasm
   2-Hydroxymetronidazole [extracellular space] ⇌ 2-Hydroxymetronidazole [periplasm]

41. L-dopa diffusion extracellular to periplasm
   L-dopa [extracellular space] ⇌ L-dopa [periplasm]

42. L-Dopa/Dopamine antiport, periplasmatic
   L-dopa [periplasm] + Dopamine [cytosol] ⇌ L-dopa [cytosol] + Dopamine [periplasm]

43. Dopamine diffusion extracellular to periplasm
   Dopamine [extracellular space] ⇌ Dopamine [periplasm]

44. 3-hydroxy S-ibuprofen-glucuronide diffusion extracellular to periplasm
   3-hydroxy S-ibuprofen-glucuronide [extracellular space] ⇌ 3-hydroxy S-ibuprofen-glucuronide [periplasm]

45. Glucuronate transport in via proton symport (in),3-hydroxy S-ibuprofen-glucuronide, periplasmatic
   3-hydroxy S-ibuprofen-glucuronide [periplasm] + H+ [periplasm] → 3-hydroxy S-ibuprofen-glucuronide [cytosol] + H+ [cytosol]

46. beta-glucuronidase reaction product export,3-hydroxy S-ibuprofen, periplasmatic
   3-hydroxy S-ibuprofen [cytosol] → 3-hydroxy S-ibuprofen [periplasm]

47. 3-hydroxy S-ibuprofen diffusion extracellular to periplasm
   3-hydroxy S-ibuprofen [extracellular space] ⇌ 3-hydroxy S-ibuprofen [periplasm]

48. beta-glucuronidase reaction product export 3-methoxy-acetaminophen, periplasmatic
   3-methoxy-acetaminophen [cytosol] → 3-methoxy-acetaminophen [periplasm]

49. 3-methoxy-acetaminophen diffusion extracellular to periplasm
   3-methoxy-acetaminophen [extracellular space] ⇌ 3-methoxy-acetaminophen [periplasm]

50. 3-Hydroxy Carbamazepine Glucuronide diffusion extracellular to periplasm
   3-Hydroxy Carbamazepine Glucuronide [extracellular space] ⇌ 3-Hydroxy Carbamazepine Glucuronide [periplasm]

51. Glucuronate transport in via proton symport 3-Hydroxy Carbamazepine Glucuronide, periplasmatic
   3-Hydroxy Carbamazepine Glucuronide [periplasm] + H+ [periplasm] → 3-Hydroxy Carbamazepine Glucuronide [cytosol] + H+ [cytosol]

52. beta-glucuronidase reaction product export 3-Hydroxycarbamazepine, periplasmatic
   3-Hydroxycarbamazepine [cytosol] → 3-Hydroxycarbamazepine [periplasm]

53. 3-Hydroxycarbamazepine diffusion extracellular to periplasm
   3-Hydroxycarbamazepine [extracellular space] ⇌ 3-Hydroxycarbamazepine [periplasm]

54. 3-Hydroxydesloratadine Glucuronide diffusion extracellular to periplasm
   3-Hydroxydesloratadine Glucuronide [extracellular space] ⇌ 3-Hydroxydesloratadine Glucuronide [periplasm]

55. Glucuronate transport in via proton symport 3-Hydroxydesloratadine Glucuronide, periplasmatic
   3-Hydroxydesloratadine Glucuronide [periplasm] + H+ [periplasm] → 3-Hydroxydesloratadine Glucuronide [cytosol] + H+ [cytosol]

56. beta-glucuronidase reaction product export 3-Hydroxydesloratadine, periplasmatic
   3-Hydroxydesloratadine [cytosol] → 3-Hydroxydesloratadine [periplasm]

57. 3-Hydroxydesloratadine diffusion extracellular to periplasm
   3-Hydroxydesloratadine [extracellular space] ⇌ 3-Hydroxydesloratadine [periplasm]

58. 3-Hydroxy N-Desethylamiodarone Glucuronide (3-Hydroxy_MDEA_Glc) (M15) diffusion extracellular to periplasm
   3-Hydroxy N-Desethylamiodarone Glucuronide (3-Hydroxy_MDEA_Glc) (M15) [extracellular space] ⇌ 3-Hydroxy N-Desethylamiodarone Glucuronide (3-Hydroxy_MDEA_Glc) (M15) [periplasm]

59. Glucuronate transport in via proton symport 3-Hydroxy N-Desethylamiodarone Glucuronide (3-Hydroxy_MDEA_Glc) (M15), periplasmatic
   3-Hydroxy N-Desethylamiodarone Glucuronide (3-Hydroxy_MDEA_Glc) (M15) [periplasm] + H+ [periplasm] → 3-Hydroxy N-Desethylamiodarone Glucuronide (3-Hydroxy_MDEA_Glc) (M15) [cytosol] + H+ [cytosol]

60. beta-glucuronidase reaction product export 3-Hydroxy N-Desethylamiodarone (3-Hydroxy_MDEA) (M8), periplasmatic
   3-Hydroxy N-Desethylamiodarone (3-Hydroxy_MDEA) (M8) [cytosol] → 3-Hydroxy N-Desethylamiodarone (3-Hydroxy_MDEA) (M8) [periplasm]

61. 3-Hydroxy N-Desethylamiodarone (3-Hydroxy_MDEA) (M8) diffusion extracellular to periplasm
   3-Hydroxy N-Desethylamiodarone (3-Hydroxy_MDEA) (M8) [extracellular space] ⇌ 3-Hydroxy N-Desethylamiodarone (3-Hydroxy_MDEA) (M8) [periplasm]

62. 3-Hydroxymorphinan O-Glucuronide diffusion extracellular to periplasm
   3-Hydroxymorphinan O-Glucuronide [extracellular space] ⇌ 3-Hydroxymorphinan O-Glucuronide [periplasm]

63. Glucuronate transport in via proton symport 3-Hydroxymorphinan O-Glucuronide, periplasmatic
   3-Hydroxymorphinan O-Glucuronide [periplasm] + H+ [periplasm] → 3-Hydroxymorphinan O-Glucuronide [cytosol] + H+ [cytosol]

64. beta-glucuronidase reaction product export 3-Hydroxymorphinan, periplasmatic
   3-Hydroxymorphinan [cytosol] → 3-Hydroxymorphinan [periplasm]

65. 3-Hydroxymorphinan diffusion extracellular to periplasm
   3-Hydroxymorphinan [extracellular space] ⇌ 3-Hydroxymorphinan [periplasm]

66. 4-Aminobutanoate diffusion extracellular to periplasm
   4-Aminobutanoate [extracellular space] ⇌ 4-Aminobutanoate [periplasm]

67. 4-aminobutyrate reversible transport in via proton symport, irreversible, periplasmatic
   4-Aminobutanoate [periplasm] + H+ [periplasm] → 4-Aminobutanoate [cytosol] + H+ [cytosol]

68. 4-aminobutyrate/glutamate antiport, periplasmatic
   4-Aminobutanoate [cytosol] + L-glutamate [periplasm] ⇌ 4-Aminobutanoate [periplasm] + L-glutamate [cytosol]

69. 4-Aminobenzoate diffusion extracellular to periplasm
   4-Aminobenzoate [extracellular space] ⇌ 4-Aminobenzoate [periplasm]

70. 4-aminobenzoic acid transport via proton symport, periplasmatic
   4-Aminobenzoate [periplasm] + H+ [periplasm] → 4-Aminobenzoate [cytosol] + H+ [cytosol]

71. 4-Dehydroxytempol 1-O-Glucuronide diffusion extracellular to periplasm
   4-Dehydroxytempol 1-O-Glucuronide [extracellular space] ⇌ 4-Dehydroxytempol 1-O-Glucuronide [periplasm]

72. Glucuronate transport in via proton symport 4-Dehydroxytempol 1-O-Glucuronide, periplasmatic
   4-Dehydroxytempol 1-O-Glucuronide [periplasm] + H+ [periplasm] → 4-Dehydroxytempol 1-O-Glucuronide [cytosol] + H+ [cytosol]

73. beta-glucuronidase reaction product export 4-Dehydroxytempol, periplasmatic
   4-Dehydroxytempol [cytosol] → 4-Dehydroxytempol [periplasm]

74. 4-Dehydroxytempol diffusion extracellular to periplasm
   4-Dehydroxytempol [extracellular space] ⇌ 4-Dehydroxytempol [periplasm]

75. 4-OH-midazolam-glucuronide diffusion extracellular to periplasm
   4-OH-midazolam-glucuronide [extracellular space] ⇌ 4-OH-midazolam-glucuronide [periplasm]

76. Glucuronate transport in via proton symport 4-OH-midazolam-glucuronide, periplasmatic
   4-OH-midazolam-glucuronide [periplasm] + H+ [periplasm] → 4-OH-midazolam-glucuronide [cytosol] + H+ [cytosol]

77. beta-glucuronidase reaction product export 4-OH-midazolam, periplasmatic
   4-OH-midazolam [cytosol] → 4-OH-midazolam [periplasm]

78. 4-OH-midazolam diffusion extracellular to periplasm
   4-OH-midazolam [extracellular space] ⇌ 4-OH-midazolam [periplasm]

79. 4-Hydroxydiclofenac Glucuronide diffusion extracellular to periplasm
   4-Hydroxydiclofenac Glucuronide [extracellular space] ⇌ 4-Hydroxydiclofenac Glucuronide [periplasm]

80. Glucuronate transport in via proton symport 4-Hydroxydiclofenac Glucuronide, periplasmatic
   4-Hydroxydiclofenac Glucuronide [periplasm] + H+ [periplasm] → 4-Hydroxydiclofenac Glucuronide [cytosol] + H+ [cytosol]

81. beta-glucuronidase reaction product export 4-Hydroxydiclofenac, periplasmatic
   4-Hydroxydiclofenac [cytosol] → 4-Hydroxydiclofenac [periplasm]

82. 4-Hydroxydiclofenac diffusion extracellular to periplasm
   4-Hydroxydiclofenac [extracellular space] ⇌ 4-Hydroxydiclofenac [periplasm]

83. 4-Hydroxybenzyl Ketoprofen Glucuronide diffusion extracellular to periplasm
   4-Hydroxybenzyl Ketoprofen Glucuronide [extracellular space] ⇌ 4-Hydroxybenzyl Ketoprofen Glucuronide [periplasm]

84. Glucuronate transport in via proton symport 4-Hydroxybenzyl Ketoprofen Glucuronide, periplasmatic
   4-Hydroxybenzyl Ketoprofen Glucuronide [periplasm] + H+ [periplasm] → 4-Hydroxybenzyl Ketoprofen Glucuronide [cytosol] + H+ [cytosol]

85. beta-glucuronidase reaction product export 4-Hydroxybenzyl Ketoprofen, periplasmatic
   4-Hydroxybenzyl Ketoprofen [cytosol] → 4-Hydroxybenzyl Ketoprofen [periplasm]

86. 4-Hydroxybenzyl Ketoprofen diffusion extracellular to periplasm
   4-Hydroxybenzyl Ketoprofen [extracellular space] ⇌ 4-Hydroxybenzyl Ketoprofen [periplasm]

87. 4-Hydroxy Levamisole Glucuronide diffusion extracellular to periplasm
   4-Hydroxy Levamisole Glucuronide [extracellular space] ⇌ 4-Hydroxy Levamisole Glucuronide [periplasm]

88. Glucuronate transport in via proton symport 4-Hydroxy Levamisole Glucuronide, periplasmatic
   4-Hydroxy Levamisole Glucuronide [periplasm] + H+ [periplasm] → 4-Hydroxy Levamisole Glucuronide [cytosol] + H+ [cytosol]

89. beta-glucuronidase reaction product export 4-Hydroxy Levamisole (M1), periplasmatic
   4-Hydroxy Levamisole (M1) [cytosol] → 4-Hydroxy Levamisole (M1) [periplasm]

90. 4-Hydroxy Levamisole (M1) diffusion extracellular to periplasm
   4-Hydroxy Levamisole (M1) [extracellular space] ⇌ 4-Hydroxy Levamisole (M1) [periplasm]

91. 4-Hydroxymethamphetamine Glucuronide diffusion extracellular to periplasm
   4-Hydroxymethamphetamine Glucuronide [extracellular space] ⇌ 4-Hydroxymethamphetamine Glucuronide [periplasm]

92. Glucuronate transport in via proton symport 4-Hydroxymethamphetamine Glucuronide, periplasmatic
   4-Hydroxymethamphetamine Glucuronide [periplasm] + H+ [periplasm] → 4-Hydroxymethamphetamine Glucuronide [cytosol] + H+ [cytosol]

93. beta-glucuronidase reaction product export 4-Hydroxymethamphetamine, periplasmatic
   4-Hydroxymethamphetamine [cytosol] → 4-Hydroxymethamphetamine [periplasm]

94. 4-Hydroxymethamphetamine diffusion extracellular to periplasm
   4-Hydroxymethamphetamine [extracellular space] ⇌ 4-Hydroxymethamphetamine [periplasm]

95. 4-Hydroxypropranolol Glucuronide diffusion extracellular to periplasm
   4-Hydroxypropranolol Glucuronide [extracellular space] ⇌ 4-Hydroxypropranolol Glucuronide [periplasm]

96. Glucuronate transport in via proton symport 4-Hydroxypropranolol Glucuronide, periplasmatic
   4-Hydroxypropranolol Glucuronide [periplasm] + H+ [periplasm] → 4-Hydroxypropranolol Glucuronide [cytosol] + H+ [cytosol]

97. beta-glucuronidase reaction product export 4-Hydroxypropanolol, periplasmatic
   4-Hydroxypropanolol [cytosol] → 4-Hydroxypropanolol [periplasm]

98. 4-Hydroxypropanolol diffusion extracellular to periplasm
   4-Hydroxypropanolol [extracellular space] ⇌ 4-Hydroxypropanolol [periplasm]

99. 4-Hydroxy Triazolam Glucuronide diffusion extracellular to periplasm
   4-Hydroxy Triazolam Glucuronide [extracellular space] ⇌ 4-Hydroxy Triazolam Glucuronide [periplasm]

100. Glucuronate transport in via proton symport 4-Hydroxy Triazolam Glucuronide, periplasmatic
   4-Hydroxy Triazolam Glucuronide [periplasm] + H+ [periplasm] → 4-Hydroxy Triazolam Glucuronide [cytosol] + H+ [cytosol]

101. beta-glucuronidase reaction product export 4-Hydroxytriazolam, periplasmatic
   4-Hydroxytriazolam [cytosol] → 4-Hydroxytriazolam [periplasm]

102. 4-Hydroxytriazolam diffusion extracellular to periplasm
   4-Hydroxytriazolam [extracellular space] ⇌ 4-Hydroxytriazolam [periplasm]

103. 4-Hydroxyvoriconazole Glucuronide diffusion extracellular to periplasm
   4-Hydroxyvoriconazole Glucuronide [extracellular space] ⇌ 4-Hydroxyvoriconazole Glucuronide [periplasm]

104. Glucuronate transport in via proton symport 4-Hydroxyvoriconazole Glucuronide, periplasmatic
   4-Hydroxyvoriconazole Glucuronide [periplasm] + H+ [periplasm] → 4-Hydroxyvoriconazole Glucuronide [cytosol] + H+ [cytosol]

105. beta-glucuronidase reaction product export 4-Hydroxyvoriconazole, periplasmatic
   4-Hydroxyvoriconazole [cytosol] → 4-Hydroxyvoriconazole [periplasm]

106. 4-Hydroxyvoriconazole diffusion extracellular to periplasm
   4-Hydroxyvoriconazole [extracellular space] ⇌ 4-Hydroxyvoriconazole [periplasm]

107. 5-aminosalicylic acid (Mesalamine) diffusion extracellular to periplasm
   5-Aminosalicylic Acid (Mesalamine) [extracellular space] ⇌ 5-Aminosalicylic Acid (Mesalamine) [periplasm]

108. 5-aminosalicylic acid permease, periplasmatic
   5-Aminosalicylic Acid (Mesalamine) [periplasm] ⇌ 5-Aminosalicylic Acid (Mesalamine) [cytosol]

109. 5-Fluorouracil diffusion extracellular to periplasm
   5-Fluorouracil [extracellular space] ⇌ 5-Fluorouracil [periplasm]

110. 5-Fluorouracil transport via Faciliated Diffusion, periplasmatic
   5-Fluorouracil [periplasm] ⇌ 5-Fluorouracil [cytosol]

111. 5-Methyltetrahydrofolate diffusion extracellular to periplasm
   5-Methyltetrahydrofolate [extracellular space] ⇌ 5-Methyltetrahydrofolate [periplasm]

112. 5-hydroxy-fluvastatin-glucuronide diffusion extracellular to periplasm
   5-hydroxy-fluvastatin-glucuronide [extracellular space] ⇌ 5-hydroxy-fluvastatin-glucuronide [periplasm]

113. Glucuronate transport in via proton symport 5-hydroxy-fluvastatin-glucuronide, periplasmatic
   5-hydroxy-fluvastatin-glucuronide [periplasm] + H+ [periplasm] → 5-hydroxy-fluvastatin-glucuronide [cytosol] + H+ [cytosol]

114. beta-glucuronidase reaction product export 5-hydroxy-fluvastatin, periplasmatic
   5-hydroxy-fluvastatin [cytosol] → 5-hydroxy-fluvastatin [periplasm]

115. 5-hydroxy-fluvastatin diffusion extracellular to periplasm
   5-hydroxy-fluvastatin [extracellular space] ⇌ 5-hydroxy-fluvastatin [periplasm]

116. 5-Hydroxy-Sulfapyridine-O-Glucuronide diffusion extracellular to periplasm
   5-Hydroxy-Sulfapyridine-O-Glucuronide [extracellular space] ⇌ 5-Hydroxy-Sulfapyridine-O-Glucuronide [periplasm]

117. Glucuronate transport in via proton symport 5-Hydroxy-Sulfapyridine-O-Glucuronide, periplasmatic
   5-Hydroxy-Sulfapyridine-O-Glucuronide [periplasm] + H+ [periplasm] → 5-Hydroxy-Sulfapyridine-O-Glucuronide [cytosol] + H+ [cytosol]

118. beta-glucuronidase reaction product export 5-Hydroxy-Sulfapyridine, periplasmatic
   5-Hydroxy-Sulfapyridine [cytosol] → 5-Hydroxy-Sulfapyridine [periplasm]

119. 5-Hydroxy-Sulfapyridine diffusion extracellular to periplasm
   5-Hydroxy-Sulfapyridine [extracellular space] ⇌ 5-Hydroxy-Sulfapyridine [periplasm]

120. 6-beta-OH-gliclazide-glucuronide diffusion extracellular to periplasm
   6-beta-OH-gliclazide-glucuronide [extracellular space] ⇌ 6-beta-OH-gliclazide-glucuronide [periplasm]

121. Glucuronate transport in via proton symport 6-beta-OH-gliclazide-glucuronide, periplasmatic
   6-beta-OH-gliclazide-glucuronide [periplasm] + H+ [periplasm] → 6-beta-OH-gliclazide-glucuronide [cytosol] + H+ [cytosol]

122. beta-glucuronidase reaction product export 6-beta-OH-gliclazide, periplasmatic
   6-beta-OH-gliclazide [cytosol] → 6-beta-OH-gliclazide [periplasm]

123. 6-beta-OH-gliclazide diffusion extracellular to periplasm
   6-beta-OH-gliclazide [extracellular space] ⇌ 6-beta-OH-gliclazide [periplasm]

124. 6-hydroxy-fluvastatin-glucuronide diffusion extracellular to periplasm
   6-hydroxy-fluvastatin-glucuronide [extracellular space] ⇌ 6-hydroxy-fluvastatin-glucuronide [periplasm]

125. Glucuronate transport in via proton symport 6-hydroxy-fluvastatin-glucuronide, periplasmatic
   6-hydroxy-fluvastatin-glucuronide [periplasm] + H+ [periplasm] → 6-hydroxy-fluvastatin-glucuronide [cytosol] + H+ [cytosol]

126. beta-glucuronidase reaction product export 6-hydroxy-fluvastatin, periplasmatic
   6-hydroxy-fluvastatin [cytosol] → 6-hydroxy-fluvastatin [periplasm]

127. 6-hydroxy-fluvastatin diffusion extracellular to periplasm
   6-hydroxy-fluvastatin [extracellular space] ⇌ 6-hydroxy-fluvastatin [periplasm]

128. 7-Aminoclonazepam diffusion extracellular to periplasm
   7-Aminoclonazepam [extracellular space] ⇌ 7-Aminoclonazepam [periplasm]

129. 7-beta-OH-gliclazide-glucuronide diffusion extracellular to periplasm
   7-beta-OH-gliclazide-glucuronide [extracellular space] ⇌ 7-beta-OH-gliclazide-glucuronide [periplasm]

130. Glucuronate transport in via proton symport (in),7-beta-OH-gliclazide-glucuronide, periplasmatic
   7-beta-OH-gliclazide-glucuronide [periplasm] + H+ [periplasm] → 7-beta-OH-gliclazide-glucuronide [cytosol] + H+ [cytosol]

131. beta-glucuronidase reaction product export,7-beta-OH-gliclazide, periplasmatic
   7-beta-OH-gliclazide [cytosol] → 7-beta-OH-gliclazide [periplasm]

132. 7-beta-OH-gliclazide diffusion extracellular to periplasm
   7-beta-OH-gliclazide [extracellular space] ⇌ 7-beta-OH-gliclazide [periplasm]

133. 7-Dehydrochenodeoxycholate diffusion extracellular to periplasm
   7-Dehydrochenodeoxycholate [extracellular space] ⇌ 7-Dehydrochenodeoxycholate [periplasm]

134. 3alpha,12alpha-Dihydroxy-7-oxo-5beta-cholanate diffusion extracellular to periplasm
   3alpha,12alpha-Dihydroxy-7-oxo-5beta-cholanate [extracellular space] ⇌ 3alpha,12alpha-Dihydroxy-7-oxo-5beta-cholanate [periplasm]

135. Bile acid transport, 7-Dehydrocholate, periplasmatic
   3alpha,12alpha-Dihydroxy-7-oxo-5beta-cholanate [periplasm] + H+ [periplasm] ⇌ 3alpha,12alpha-Dihydroxy-7-oxo-5beta-cholanate [cytosol] + H+ [cytosol]

136. 7-hydroxy-Efavirenz Glucuronide diffusion extracellular to periplasm
   7-hydroxy-Efavirenz Glucuronide [extracellular space] ⇌ 7-hydroxy-Efavirenz Glucuronide [periplasm]

137. Glucuronate transport in via proton symport 7-hydroxy-Efavirenz Glucuronide, periplasmatic
   7-hydroxy-Efavirenz Glucuronide [periplasm] + H+ [periplasm] → 7-hydroxy-Efavirenz Glucuronide [cytosol] + H+ [cytosol]

138. beta-glucuronidase reaction product export 7-hydroxy-Efavirenz, periplasmatic
   7-hydroxy-Efavirenz [cytosol] → 7-hydroxy-Efavirenz [periplasm]

139. 7-hydroxy-Efavirenz diffusion extracellular to periplasm
   7-hydroxy-Efavirenz [extracellular space] ⇌ 7-hydroxy-Efavirenz [periplasm]

140. 8,14-Dihydroxyefavirenz Glucuronide diffusion extracellular to periplasm
   8,14-Dihydroxyefavirenz Glucuronide [extracellular space] ⇌ 8,14-Dihydroxyefavirenz Glucuronide [periplasm]

141. Glucuronate transport in via proton symport 8 14-Dihydroxyefavirenz Glucuronide, periplasmatic
   8,14-Dihydroxyefavirenz Glucuronide [periplasm] + H+ [periplasm] → 8,14-Dihydroxyefavirenz Glucuronide [cytosol] + H+ [cytosol]

142. beta-glucuronidase reaction product export 8 14-Dihydroxyefavirenz, periplasmatic
   8,14-Dihydroxyefavirenz [cytosol] → 8,14-Dihydroxyefavirenz [periplasm]

143. 8,14-Dihydroxyefavirenz diffusion extracellular to periplasm
   8,14-Dihydroxyefavirenz [extracellular space] ⇌ 8,14-Dihydroxyefavirenz [periplasm]

144. 8-hydroxy-Efavirenz Glucuronide diffusion extracellular to periplasm
   8-hydroxy-Efavirenz Glucuronide [extracellular space] ⇌ 8-hydroxy-Efavirenz Glucuronide [periplasm]

145. Glucuronate transport in via proton symport 8-hydroxy-Efavirenz Glucuronide, periplasmatic
   8-hydroxy-Efavirenz Glucuronide [periplasm] + H+ [periplasm] → 8-hydroxy-Efavirenz Glucuronide [cytosol] + H+ [cytosol]

146. beta-glucuronidase reaction product export 8-hydroxy-Efavirenz, periplasmatic
   8-hydroxy-Efavirenz [cytosol] → 8-hydroxy-Efavirenz [periplasm]

147. 8-hydroxy-Efavirenz diffusion extracellular to periplasm
   8-hydroxy-Efavirenz [extracellular space] ⇌ 8-hydroxy-Efavirenz [periplasm]

148. N-Acetyl-5-Aminosalicylic Acid permease, periplasmatic
   N-Acetyl-5-Aminosalicylic Acid [cytosol] ⇌ N-Acetyl-5-Aminosalicylic Acid [periplasm]

149. N-Acetyl-5-Aminosalicylic Acid diffusion extracellular to periplasm
   N-Acetyl-5-Aminosalicylic Acid [extracellular space] ⇌ N-Acetyl-5-Aminosalicylic Acid [periplasm]

150. acetaldehyde diffusion extracellular to periplasm
   Acetaldehyde [extracellular space] ⇌ Acetaldehyde [periplasm]

151. Acetaldehyde Reversible Transport, periplasmatic
   Acetaldehyde [periplasm] ⇌ Acetaldehyde [cytosol]

152. N-acetyl-D-glucosamine diffusion extracellular to periplasm
   N-acetyl-D-glucosamine [extracellular space] ⇌ N-acetyl-D-glucosamine [periplasm]

153. N-Acetyl-D-glucosamine transport via PEP:Pyr PTS, periplasmatic
   N-acetyl-D-glucosamine [periplasm] + Phosphoenolpyruvate [cytosol] → N-acetyl-D-glucosamine 6-phosphate(2-) [cytosol] + Pyruvate [cytosol]

154. N-Acetylisoniazid permease, periplasmatic
   N-Acetylisoniazid [cytosol] ⇌ N-Acetylisoniazid [periplasm]

155. N-Acetylisoniazid diffusion extracellular to periplasm
   N-Acetylisoniazid [extracellular space] ⇌ N-Acetylisoniazid [periplasm]

156. Acetaminophen glucuronide diffusion extracellular to periplasm
   Acetaminophen glucuronide [extracellular space] ⇌ Acetaminophen glucuronide [periplasm]

157. Glucuronate transport in via proton symport Acetaminophen glucuronide, periplasmatic
   Acetaminophen glucuronide [periplasm] + H+ [periplasm] → Acetaminophen glucuronide [cytosol] + H+ [cytosol]

158. Acetaminophen Glucuronide diffusion extracellular to periplasm
   Acetaminophen Glucuronide [extracellular space] ⇌ Acetaminophen Glucuronide [periplasm]

159. Glucuronate transport in via proton symport Acetaminophen Glucuronide, periplasmatic
   Acetaminophen Glucuronide [periplasm] + H+ [periplasm] → Acetaminophen Glucuronide [cytosol] + H+ [cytosol]

160. beta-glucuronidase reaction product export Acetaminophen, periplasmatic
   acetaminophen/ paracetamol [cytosol] → acetaminophen/ paracetamol [periplasm]

161. acetaminophen/ paracetamol diffusion extracellular to periplasm
   acetaminophen/ paracetamol [extracellular space] ⇌ acetaminophen/ paracetamol [periplasm]

162. Acetyl 4-Aminobenzoylglycine Glucuronide diffusion extracellular to periplasm
   Acetyl 4-Aminobenzoylglycine Glucuronide [extracellular space] ⇌ Acetyl 4-Aminobenzoylglycine Glucuronide [periplasm]

163. Glucuronate transport in via proton symport Acetyl 4-Aminobenzoylglycine Glucuronide, periplasmatic
   Acetyl 4-Aminobenzoylglycine Glucuronide [periplasm] + H+ [periplasm] → Acetyl 4-Aminobenzoylglycine Glucuronide [cytosol] + H+ [cytosol]

164. beta-glucuronidase reaction product export Acetyl 4-Aminobenzoylglycine, periplasmatic
   Acetyl 4-Aminobenzoylglycine [cytosol] → Acetyl 4-Aminobenzoylglycine [periplasm]

165. Acetyl 4-Aminobenzoylglycine diffusion extracellular to periplasm
   Acetyl 4-Aminobenzoylglycine [extracellular space] ⇌ Acetyl 4-Aminobenzoylglycine [periplasm]

166. acetate diffusion extracellular to periplasm
   Acetate [extracellular space] ⇌ Acetate [periplasm]

167. acetate transporter, periplasmatic
   Acetate [periplasm] ⇌ Acetate [cytosol]

168. Adenosine diffusion extracellular to periplasm
   Adenosine [extracellular space] ⇌ Adenosine [periplasm]

169. Adenosine Transport Cnt3, periplasmatic
   Adenosine [periplasm] + H+ [periplasm] ⇌ Adenosine [cytosol] + H+ [cytosol]

170. Adenosylcobalamin diffusion extracellular to periplasm
   Adenosylcobalamin [extracellular space] ⇌ Adenosylcobalamin [periplasm]

171. Adenosylcobalamin transport via ABC system, periplasmatic
   Adenosylcobalamin [periplasm] + ATP [cytosol] + H2O [cytosol] → Adenosylcobalamin [cytosol] + ADP [cytosol] + H+ [cytosol] + phosphate [cytosol]

172. Release of B12 by SIMPle Diffusion, periplasmatic
   Adenosylcobalamin [cytosol] → Adenosylcobalamin [periplasm]

173. 2-Oxoglutarate diffusion extracellular to periplasm
   2-Oxoglutarate [extracellular space] ⇌ 2-Oxoglutarate [periplasm]

174. 2-oxoglutarate reversible transport via symport, periplasmatic
   2-Oxoglutarate [periplasm] + H+ [periplasm] ⇌ 2-Oxoglutarate [cytosol] + H+ [cytosol]

175. L-alanyl-L-aspartate diffusion extracellular to periplasm
   L-alanyl-L-aspartate [extracellular space] ⇌ L-alanyl-L-aspartate [periplasm]

176. L-alanyl-L-aspartate transport via ABC system, periplasmatic
   L-alanyl-L-aspartate [periplasm] + ATP [cytosol] + H2O [cytosol] → ADP [cytosol] + L-alanyl-L-aspartate [cytosol] + H+ [cytosol] + phosphate [cytosol]

177. L-alanyl-L-glutamine diffusion extracellular to periplasm
   L-alanyl-L-glutamine [extracellular space] ⇌ L-alanyl-L-glutamine [periplasm]

178. L-alanyl-L-glutamine transport via ABC system, periplasmatic
   L-alanyl-L-glutamine [periplasm] + ATP [cytosol] + H2O [cytosol] → ADP [cytosol] + L-alanyl-L-glutamine [cytosol] + H+ [cytosol] + phosphate [cytosol]

179. L-alanyl-L-glutamate diffusion extracellular to periplasm
   L-alanyl-L-glutamate [extracellular space] ⇌ L-alanyl-L-glutamate [periplasm]

180. L-alanyl-L-glutamate transport via ABC system, periplasmatic
   L-alanyl-L-glutamate [periplasm] + ATP [cytosol] + H2O [cytosol] → ADP [cytosol] + L-alanyl-L-glutamate [cytosol] + H+ [cytosol] + phosphate [cytosol]

181. L-alanylglycine diffusion extracellular to periplasm
   L-alanylglycine [extracellular space] ⇌ L-alanylglycine [periplasm]

182. L-alanylglycine transport via ABC system, periplasmatic
   L-alanylglycine [periplasm] + ATP [cytosol] + H2O [cytosol] → ADP [cytosol] + L-alanylglycine [cytosol] + H+ [cytosol] + phosphate [cytosol]

183. L-alanyl-L-histidine diffusion extracellular to periplasm
   L-alanyl-L-histidine [extracellular space] ⇌ L-alanyl-L-histidine [periplasm]

184. L-alanyl-L-histidine transport via ABC system, periplasmatic
   L-alanyl-L-histidine [periplasm] + ATP [cytosol] + H2O [cytosol] → ADP [cytosol] + L-alanyl-L-histidine [cytosol] + H+ [cytosol] + phosphate [cytosol]

185. L-alanyl-L-leucine diffusion extracellular to periplasm
   L-alanyl-L-leucine [extracellular space] ⇌ L-alanyl-L-leucine [periplasm]

186. L-alanyl-L-leucine transport via ABC system, periplasmatic
   L-alanyl-L-leucine [periplasm] + ATP [cytosol] + H2O [cytosol] → ADP [cytosol] + L-alanyl-L-leucine [cytosol] + H+ [cytosol] + phosphate [cytosol]

187. L-alanyl-L-threonine diffusion extracellular to periplasm
   L-alanyl-L-threonine [extracellular space] ⇌ L-alanyl-L-threonine [periplasm]

188. L-alanyl-L-threonine transport via ABC system, periplasmatic
   L-alanyl-L-threonine [periplasm] + ATP [cytosol] + H2O [cytosol] → ADP [cytosol] + L-alanyl-L-threonine [cytosol] + H+ [cytosol] + phosphate [cytosol]

189. D-alanine diffusion extracellular to periplasm
   D-alanine [extracellular space] ⇌ D-alanine [periplasm]

190. D-Alanine Transport via Proton Symport, periplasmatic
   D-alanine [periplasm] + H+ [periplasm] ⇌ D-alanine [cytosol] + H+ [cytosol]

191. L-alanine diffusion extracellular to periplasm
   L-alanine [extracellular space] ⇌ L-alanine [periplasm]

192. Transport of Alanine via Pat4, periplasmatic
   L-alanine [periplasm] ⇌ L-alanine [cytosol]

193. L-alanine transport in via proton symport, periplasmatic
   L-alanine [periplasm] + H+ [periplasm] → L-alanine [cytosol] + H+ [cytosol]

194. Allantoin diffusion extracellular to periplasm
   Allantoin [extracellular space] ⇌ Allantoin [periplasm]

195. Allatoin transport in via proton symport, periplasmatic
   Allantoin [periplasm] + H+ [periplasm] ⇌ Allantoin [cytosol] + H+ [cytosol]

196. 4-Hydroxyalprazolam Glucuronide diffusion extracellular to periplasm
   4-Hydroxyalprazolam Glucuronide [extracellular space] ⇌ 4-Hydroxyalprazolam Glucuronide [periplasm]

197. Glucuronate transport in via proton symport 4-Hydroxyalprazolam Glucuronide, periplasmatic
   4-Hydroxyalprazolam Glucuronide [periplasm] + H+ [periplasm] → 4-Hydroxyalprazolam Glucuronide [cytosol] + H+ [cytosol]

198. beta-glucuronidase reaction product export 4-Hydroxyalprazolam, periplasmatic
   4-Hydroxyalprazolam [cytosol] → 4-Hydroxyalprazolam [periplasm]

199. 4-Hydroxyalprazolam diffusion extracellular to periplasm
   4-Hydroxyalprazolam [extracellular space] ⇌ 4-Hydroxyalprazolam [periplasm]

200. Alpha-Hydroxyalprazolam Glucuronide diffusion extracellular to periplasm
   Alpha-Hydroxyalprazolam Glucuronide [extracellular space] ⇌ Alpha-Hydroxyalprazolam Glucuronide [periplasm]

201. Glucuronate transport in via proton symport Alpha-Hydroxyalprazolam Glucuronide, periplasmatic
   Alpha-Hydroxyalprazolam Glucuronide [periplasm] + H+ [periplasm] → Alpha-Hydroxyalprazolam Glucuronide [cytosol] + H+ [cytosol]

202. beta-glucuronidase reaction product export Alpha-Hydroxyalprazolam, periplasmatic
   Alpha-Hydroxyalprazolam [cytosol] → Alpha-Hydroxyalprazolam [periplasm]

203. Alpha-Hydroxyalprazolam diffusion extracellular to periplasm
   Alpha-Hydroxyalprazolam [extracellular space] ⇌ Alpha-Hydroxyalprazolam [periplasm]

204. Desmethylalfentanil Glucuronide (AM14 Glucuronide) diffusion extracellular to periplasm
   Desmethylalfentanil Glucuronide (AM14 Glucuronide) [extracellular space] ⇌ Desmethylalfentanil Glucuronide (AM14 Glucuronide) [periplasm]

205. Glucuronate transport in via proton symport Desmethylalfentanil Glucuronide (AM14 Glucuronide), periplasmatic
   Desmethylalfentanil Glucuronide (AM14 Glucuronide) [periplasm] + H+ [periplasm] → Desmethylalfentanil Glucuronide (AM14 Glucuronide) [cytosol] + H+ [cytosol]

206. beta-glucuronidase reaction product export Desmethylalfentanil (AM14), periplasmatic
   Desmethylalfentanil (AM14) [cytosol] → Desmethylalfentanil (AM14) [periplasm]

207. Desmethylalfentanil (AM14) diffusion extracellular to periplasm
   Desmethylalfentanil (AM14) [extracellular space] ⇌ Desmethylalfentanil (AM14) [periplasm]

208. beta-glucuronidase reaction product export AM1c (cyclosporine), periplasmatic
   AM1c (cyclosporine) [cytosol] → AM1c (cyclosporine) [periplasm]

209. AM1c (cyclosporine) diffusion extracellular to periplasm
   AM1c (cyclosporine) [extracellular space] ⇌ AM1c (cyclosporine) [periplasm]

210. AM1c-glucuronide (cyclosporine) diffusion extracellular to periplasm
   AM1c-glucuronide (cyclosporine) [extracellular space] ⇌ AM1c-glucuronide (cyclosporine) [periplasm]

211. Glucuronate transport in via proton symport AM1c-glucuronide (cyclosporine), periplasmatic
   AM1c-glucuronide (cyclosporine) [periplasm] + H+ [periplasm] → AM1c-glucuronide (cyclosporine) [cytosol] + H+ [cytosol]